Organism: Saccharomyces cerevisiae S288C
Source: YMDB

Proteins:
Probable 1-acyl-sn-glycerol-3-phosphate acyltransferase (SLC1, YDL052C, P33333); Glycerol-3-phosphate O-acyltransferase 1 (GPT1, YBL011W, P32784); Glycerol-3-phosphate O-acyltransferase 2 (GPT2, YKR067W, P36148); Lysophospholipid acyltransferase (ALE1, YOR175C, Q08548); CDP-diacylglycerol--glycerol-3-phosphate 3-phosphatidyltransferase (PGS1, YCL004W, P25578); Phosphatidate cytidylyltransferase (CDS1, YBR029C, P38221); Cardiolipin synthase (CRD1, YDL142C, Q07560); Lipase 5 (TGL5, YOR081C, Q12043); Lipase 4 (TGL4, YKR089C, P36165); Phosphatidylglycerophosphatase GEP4, mitochondrial (GEP4, YHR100C, P38812); Taz1p (N1NWI7); Cld1p (N1P9W4); Mitochondrial distribution and morphology protein 35 (MDM35, YKL053C-A, O60200); Mitochondrial distribution and morphology protein 10 (MDM10, YAL010C, P18409); Maintenance of mitochondrial morphology protein 1 (MMM1, YLL006W, P41800); Mitochondrial distribution and morphology protein 34 (MDM34, YGL219C, P53083); Phosphatidate cytidylyltransferase, mitochondrial (TAM41, YGR046W, P53230); Protein UPS1, mitochondrial (UPS1, YLR193C, Q05776); Lysophosphatidic acid:oleoyl-CoA acyltransferase 1 (LOA1, YPR139C, Q06508); Mitochondrial distribution and morphology protein 12 (MDM12, YOL009C, Q92328)

Metabolites:
Coenzyme A; Glycerol 3-phosphate; Pyrophosphate; LPA(16:0/0:0); Cytidine triphosphate; Palmityl-CoA; Dihydroxyacetone phosphate; Cytidine monophosphate; NADPH; NADP; hexadec-2-enoyl-CoA; palmitoyl-CoA; hydron; water; phosphate; PA(16:0/16:1(9Z)); CL(10:0/14:1(9Z)/15:0/25:1(11Z)); 1-MLCL(0:0/16:0/16:0/16:0); 2-MLCL(16:0/16:0/16:0/0:0); CDP-DG(10:0/14:1(9Z)); CDP-DG(15:0/25:1(11Z)); PA(10:0/14:1(9Z)); PGP(16:0/16:0); PG(16:0/16:0); Glycerone phosphate

Reactions of these enzymes among the pathway's metabolites:
1. PA(10:0/14:1(9Z)) + Hydrogen Ion + Cytidine triphosphate => Pyrophosphate + CDP-DG(10:0/14:1(9Z)); enzyme: Phosphatidate cytidylyltransferase (CDS1), Phosphatidate cytidylyltransferase, mitochondrial (TAM41)
2. CDP-DG(10:0/14:1(9Z)) + Glycerol 3-phosphate => PGP(16:0/16:0) + Hydrogen Ion + Cytidine monophosphate; enzyme: CDP-diacylglycerol--glycerol-3-phosphate 3-phosphatidyltransferase (PGS1)
3. PGP(16:0/16:0) + water => phosphate + PG(16:0/16:0); enzyme: Phosphatidylglycerophosphatase GEP4, mitochondrial (GEP4)
4. PG(16:0/16:0) + CDP-DG(15:0/25:1(11Z)) => Cytidine monophosphate + Hydrogen Ion + CL(10:0/14:1(9Z)/15:0/25:1(11Z)); enzyme: Cardiolipin synthase (CRD1)
5. CL(10:0/14:1(9Z)/15:0/25:1(11Z)) => 1-MLCL(0:0/16:0/16:0/16:0); enzyme: Cld1p (N1P9W4)
6. 2-MLCL(16:0/16:0/16:0/0:0) => CL(10:0/14:1(9Z)/15:0/25:1(11Z)); enzyme: Taz1p (N1NWI7)

Pathway: Cardiolipin Biosynthesis CL(10:0/14:1(9Z)/15:0/25:1(11Z)) (PW004541)